One subsystem of iAF692_trimmed (PhysiCelldFBA/PhysiCelldFBA), a genome-scale metabolic model of an organism or community that the file does not name: 4 reactions and 4 genes.
The model file names no subsystems; reactions are grouped by the subsystem or pathway that their identifiers have in BiGG, VMH, KEGG or MetaCyc, so a group may be only a fragment of its pathway.

1. Serine O-acetyltransferase, EC 2.3.1.30
   Acetyl-CoA + L-Serine <-> O-Acetyl-L-serine + CoA  (cytosol)
   Genes: Mbar_A2421
   Rhea 24560, 24563; KEGG R00586; MetaNetX MNXR104275

2. Cysteine synthase, EC 2.5.1.47, 2.5.1.65
   O-Acetyl-L-serine + Hydrogen sulfide <-> Acetate + L-Cysteine + H+  (cytosol)
   Genes: Mbar_A2422
   Rhea 14829, 14831; KEGG R00897; MetaNetX MNXR97007

3. Cysteine Desulfhydrase, EC 4.4.1.28, 4.4.1.8, 4.4.1.1
   L-Cysteine + H2O -> Hydrogen sulfide + Ammonium + Pyruvate  (cytosol)
   Genes: Mbar_A3023
   Rhea 24932, 24931; KEGG R00782; MetaNetX MNXR96994

4. L-sulfolactate dehydrogenase (NAD+), EC 1.1.1.310
   NAD+ + Sl L c <-> 3-Sulfopyruvate + H+ + NADH  (cytosol)
   Genes: Mbar_A0309
   Rhea 28197, 28195; KEGG R05693; MetaNetX MNXR104442

Subsystem: Cysteine Metabolism